Escherichia coli serotype O:85/Salmonella enterica serotype O:17 O antigen biosynthesis in an organism or community that the file does not name
Subsystem of GCA_013393365.1 (dienerlab/2026_strain_course), a genome-scale metabolic model of an organism or community that the file does not name. It holds 4 reactions and 2 genes.

- H2O + UDP-N-acetylglucosamine => UDP + N-Acetyl-D-mannosamine in the cytosol. UDP-N-acetyl-D-glucosamine 2-epimerase (EC 5.1.3.14), no gene assigned.
- UDP-N-acetylglucosamine <=> UDP-N-acetyl-D-mannosamine in the cytosol. UDP-N-acetyl-D-glucosamine 2-epimerase (EC 5.1.3.14), encoded by AP022321_1_1499.
- H2O + UDP-N-acetyl-D-mannosamine => UDP + N-Acetyl-D-mannosamine in the cytosol. N-acetyl-D-mannosamine N-acetylmannosaminohydrolase (EC 5.1.3.14), encoded by AP022321_1_1499.
- UDP-N-acetylglucosamine + Undecaprenylphosphate <=> UMP + Undecaprenyl diphospho N-acetyl-glucosamine in the cytosol. UDP-N-acetyl-D-glucosamine:undecaprenyl-phosphate N-acetyl-D-glucosamine phosphotransferase (EC 2.7.8.33), encoded by AP022321_1_1500.